Metabolic pathways - Papio anubis (olive baboon) (part 13 of 15)
KEGG pathway panu01100
Organism: Papio anubis (olive baboon) (Eukaryotes > Animals > Mammals > Primates)
Genes are placed on KEGG's reference pathway by orthology. The organism may not use every step.

Further reactions:
* Acyl-[acyl-carrier protein] <=> trans-2,3-Dehydroacyl-[acyl-carrier protein]. Acyl-[acyl-carrier protein] + NADP+ <=> trans-2,3-Dehydroacyl-[acyl-carrier protein] + NADPH + H+ (R01404, EC 1.3.1.-). Catalysed by fatty acid synthase, animal type: FASN; mitochondrial enoyl-[acyl-carrier protein] reductase / trans-2-enoyl-CoA reductase: MECR.
* D-Xylose <=> Xylitol. Xylitol + NADP+ <=> D-Xylose + NADPH + H+ (R01431, EC 1.1.1.21). Catalysed by aldehyde reductase: AKR1B1, AKR1B10.
* Cob(I)alamin <=> Cobamide coenzyme. ATP + Cob(I)alamin <=> Triphosphate + Cobamide coenzyme (R01492, EC 2.5.1.17). Catalysed by cob(I)alamin adenosyltransferase: MMAB.
* Deoxycytidine <=> dCMP. dCMP + H2O <=> Deoxycytidine + Orthophosphate (R01664, EC 3.1.3.5, 3.1.3.89). Catalysed by 5'-nucleotidase: NT5DC4, NT5C2, NT5C1A, NT5M, NT5C1B, NT5C, 116272878; 5'-deoxynucleotidase: HDDC2; 5'-nucleotidase: NT5E.
* Deoxycytidine <=> dCMP. ATP + Deoxycytidine <=> ADP + dCMP (R01666, EC 2.7.1.74). Catalysed by deoxycitidine/deoxyadenosine/deoxyguanosine kinase: DCK.
* Butanoic acid <=> Butanoyl-CoA. ATP + Butanoic acid + CoA <=> AMP + Diphosphate + Butanoyl-CoA (R01176, EC 6.2.1.2). Catalysed by medium-chain acyl-CoA synthetase: 100997350, ACSM4 (101008883), ACSM5 (101017612), ACSM2B (101017967), ACSM3 (101019516); medium-chain acyl-CoA ligase / lipoate-activating enzyme: ACSM1 (101018326).
* Pyridoxal <=> 4-Pyridoxate. Pyridoxal + Oxygen + H2O <=> 4-Pyridoxate + Hydrogen peroxide (R01709, EC 1.2.3.1). Catalysed by aldehyde oxidase: AOX1, AOX4, AOX2.
* Pyridoxal <=> Pyridoxamine. Pyridoxamine + H2O + Oxygen <=> Pyridoxal + Ammonia + Hydrogen peroxide (R01710, EC 1.4.3.5). Catalysed by pyridoxamine 5'-phosphate oxidase: PNPO.
* Pyridoxal <=> Pyridoxine. Pyridoxine + Oxygen <=> Pyridoxal + Hydrogen peroxide (R01711, EC 1.4.3.5). Catalysed by pyridoxamine 5'-phosphate oxidase: PNPO.
* (R)-S-Lactoylglutathione <=> (R)-Lactate. (R)-S-Lactoylglutathione + H2O <=> Glutathione + (R)-Lactate (R01736, EC 3.1.2.6). Catalysed by hydroxyacylglutathione hydrolase: HAGH (101017963).
* D-Sorbitol <=> alpha-D-Glucose. D-Sorbitol + NADP+ <=> alpha-D-Glucose + NADPH + H+ (R01787, EC 1.1.1.21). Catalysed by aldehyde reductase: AKR1B1, AKR1B10.
* Sedoheptulose <=> Sedoheptulose 7-phosphate. ATP + Sedoheptulose <=> ADP + Sedoheptulose 7-phosphate (R01844, EC 2.7.1.14). Catalysed by sedoheptulokinase: SHPK (101005572).
* D-Glucosamine <=> D-Glucosamine 6-phosphate. ATP + D-Glucosamine <=> ADP + D-Glucosamine 6-phosphate (R01961, EC 2.7.1.1). Catalysed by hexokinase: HK3, HK2, HK1, HKDC1.
* Histamine <=> Imidazole-4-acetaldehyde. Histamine + Oxygen + H2O <=> Imidazole-4-acetaldehyde + Ammonia + Hydrogen peroxide (R02150, EC 1.4.3.22). Catalysed by diamine oxidase: AOC1.
* Imidazole-4-acetaldehyde <=> Imidazole-4-acetate. Imidazole-4-acetaldehyde + NAD+ + H2O <=> Imidazole-4-acetate + NADH + H+ (R04065, EC 1.2.1.3). Catalysed by aldehyde dehydrogenase (NAD+): ALDH1B1, ALDH3A2, ALDH2; aldehyde dehydrogenase family 9 member A1: 101016128, ALDH9A1; aldehyde dehydrogenase family 7 member A1: ALDH7A1.
* N-Methylhistamine <=> Methylimidazole acetaldehyde. N-Methylhistamine + H2O + Oxygen <=> Methylimidazole acetaldehyde + Ammonia + Hydrogen peroxide (R04674, EC 1.4.3.22, 1.4.3.4). Catalysed by monoamine oxidase: 100998752, MAOB; diamine oxidase: AOC1.
* Methylimidazole acetaldehyde <=> Methylimidazoleacetic acid. Methylimidazole acetaldehyde + NAD+ + H2O <=> Methylimidazoleacetic acid + NADH + H+ (R04996, EC 1.2.1.5). Catalysed by aldehyde dehydrogenase (NAD(P)+): ALDH3A1, ALDH3B1, 101005556.
* 5alpha-Pregnane-3,20-dione <=> Progesterone. 5alpha-Pregnane-3,20-dione + NADP+ <=> Progesterone + NADPH + H+ (R02208, EC 1.3.1.22). Catalysed by 3-oxo-5-alpha-steroid 4-dehydrogenase 1: SRD5A1; 3-oxo-5-alpha-steroid 4-dehydrogenase 2: SRD5A2; 3-oxo-5-alpha-steroid 4-dehydrogenase 3 / polyprenol reductase: SRD5A3.
* Prostaglandin H2 <=> Prostaglandin G2. Prostaglandin H2 + Acceptor + H2O <=> Prostaglandin G2 + Reduced acceptor (R00073, EC 1.14.99.1). Catalysed by prostaglandin-endoperoxide synthase 1: PTGS1 (101023112); prostaglandin-endoperoxide synthase 2: PTGS2 (101025796).
* Prostaglandin G2 <=> Arachidonate. Arachidonate + 2 Oxygen <=> Prostaglandin G2 (R01590, EC 1.14.99.1). Catalysed by prostaglandin-endoperoxide synthase 1: PTGS1; prostaglandin-endoperoxide synthase 2: PTGS2.
* Arachidonate <=> Phosphatidylcholine. Phosphatidylcholine + H2O <=> 1-Acyl-sn-glycero-3-phosphocholine + Arachidonate (R01317, EC 3.1.1.4). Catalysed by secretory phospholipase A2: PLA2G12B, PLA2G1B, 101005611, PLA2G3, 101018374, 101018730, PLA2G5, PLA2G2D, PLA2G2F, PLA2G10, PLA2G2C, PLA2G12A, PLA2G2E, PLA2G2A; phospholipase B1, membrane-associated: PLB1; cytosolic phospholipase A2: 101000142, PLA2G4E, PLA2G4D, PLA2G4C, PLA2G4F, PLA2G4A; calcium-independent phospholipase A2: PLA2G6; HRAS-like suppressor 3: 101026384, PLAAT2.
* Arachidonate <=> 12(S)-HPETE. Arachidonate + Oxygen <=> 12(S)-HPETE (R01596, EC 1.13.11.31). Catalysed by arachidonate 12-lipoxygenase: 101012580, ALOX12 (101012932).
* 12(S)-HPETE <=> Hepoxilin A3 (R07039, EC 5.4.4.7). Catalysed by hydroperoxy icosatetraenoate dehydratase/isomerase: ALOXE3 (101015325).
* 12(S)-HPETE <=> Hepoxilin B3 (R07040, EC 5.4.4.7). Catalysed by hydroperoxy icosatetraenoate dehydratase/isomerase: ALOXE3.
* Arachidonate <=> 12(R)-HPETE. Arachidonate + Oxygen <=> 12(R)-HPETE (R07038, EC 1.13.11.-). Catalysed by arachidonate 12-lipoxygenase (R-type): ALOX12B (101014604).
* Arachidonate <=> 14,15-EET. Arachidonate + Oxygen + NADPH + H+ <=> 14,15-EET + NADP+ + H2O (R07048, EC 1.14.14.1, 1.14.14.-). Catalysed by cytochrome P450 family 2 subfamily C: CYP2C76v2, CYP2C76; cytochrome P450 family 2 subfamily J: CYP2J2 (101015175), 116276324, 116276330; cytochrome P450 family 2 subfamily B6: CYP2B6; cytochrome P450 family 2 subfamily C8: CYP2C8, CYP2C93; cytochrome P450 family 2 subfamily C9: 100997824, 101012978.
* 14,15-EET <=> 14,15-DHET. 14,15-EET + H2O <=> 14,15-DHET (R07108, EC 3.3.2.10). Catalysed by soluble epoxide hydrolase / lipid-phosphate phosphatase: EPHX2.
* Arachidonate <=> 11,12-EET. Arachidonate + Oxygen + NADPH + H+ <=> 11,12-EET + NADP+ + H2O (R07050, EC 1.14.14.1, 1.14.14.-). Catalysed by cytochrome P450 family 2 subfamily C: CYP2C76v2, CYP2C76; cytochrome P450 family 2 subfamily J: CYP2J2, 116276324, 116276330; cytochrome P450 family 2 subfamily B6: CYP2B6; cytochrome P450 family 2 subfamily C8: CYP2C8, CYP2C93; cytochrome P450 family 2 subfamily C9: 100997824, 101012978.
* 11,12-EET <=> 11,12-DHET. 11,12-EET + H2O <=> 11,12-DHET (R07109, EC 3.3.2.10). Catalysed by soluble epoxide hydrolase / lipid-phosphate phosphatase: EPHX2.
* Arachidonate <=> 8,9-EET. Arachidonate + Oxygen + NADPH + H+ <=> 8,9-EET + NADP+ + H2O (R07051, EC 1.14.14.1, 1.14.14.-). Catalysed by cytochrome P450 family 2 subfamily C: CYP2C76v2, CYP2C76; cytochrome P450 family 2 subfamily J: CYP2J2, 116276324, 116276330; cytochrome P450 family 2 subfamily B6: CYP2B6; cytochrome P450 family 2 subfamily C9: 100997824, 101012978.
* 8,9-EET <=> 8,9-DHET. 8,9-EET + H2O <=> 8,9-DHET (R07110, EC 3.3.2.10). Catalysed by soluble epoxide hydrolase / lipid-phosphate phosphatase: EPHX2.
* Arachidonate <=> 5,6-EET. Arachidonate + Oxygen + NADPH + H+ <=> 5,6-EET + NADP+ + H2O (R07052, EC 1.14.14.1, 1.14.14.-). Catalysed by cytochrome P450 family 2 subfamily C: CYP2C76v2, CYP2C76; cytochrome P450 family 2 subfamily J: CYP2J2, 116276324, 116276330; cytochrome P450 family 2 subfamily B6: CYP2B6.
* 5,6-EET <=> 5,6-DHET. 5,6-EET + H2O <=> 5,6-DHET (R07111, EC 3.3.2.10). Catalysed by soluble epoxide hydrolase / lipid-phosphate phosphatase: EPHX2.
* Arachidonate <=> 8(S)-HPETE. Arachidonate + Oxygen <=> 8(S)-HPETE (R07053, EC 1.13.11.-). Catalysed by arachidonate 15-lipoxygenase (second type) / 8-lipoxygenase (S-type): ALOX15B (101017215).
* Prostaglandin H2 <=> Prostaglandin I2 (R02267, EC 5.3.99.4). Catalysed by prostacyclin synthase: PTGIS (101015498).
* Prostaglandin D2 <=> Prostaglandin H2. Prostaglandin H2 <=> Prostaglandin D2 (R02266, EC 5.3.99.2). Catalysed by prostaglandin-H2 D-isomerase: PTGDS (101014485); prostaglandin-H2 D-isomerase / glutathione transferase: HPGDS.
* Thromboxane A2 <=> Prostaglandin H2. Prostaglandin H2 <=> Thromboxane A2 (R02268, EC 5.3.99.5). Catalysed by thromboxane-A synthase: TBXAS1 (101020071).
* Nicotinamide-beta-riboside <=> Nicotinamide. Nicotinamide-beta-riboside + Orthophosphate <=> Nicotinamide + alpha-D-Ribose 1-phosphate (R02294, EC 2.4.2.1). Catalysed by purine-nucleoside phosphorylase: PNP.
* Nicotinamide-beta-riboside <=> Nicotinamide D-ribonucleotide. Nicotinamide D-ribonucleotide + H2O <=> Nicotinamide-beta-riboside + Orthophosphate (R02323, EC 3.1.3.5). Catalysed by 5'-nucleotidase: NT5DC4, NT5C2, NT5C1A, NT5M, NT5C1B, NT5C, 116272878; 5'-nucleotidase: NT5E.
* Nicotinamide D-ribonucleotide <=> NAD+. NAD+ + H2O <=> AMP + Nicotinamide D-ribonucleotide (R00103, EC 3.6.1.22, 3.6.1.9). Catalysed by ectonucleotide pyrophosphatase/phosphodiesterase family member 1/3: ENPP1, ENPP3; NAD+ diphosphatase: NUDT12, NUDT13.
* Nicotinamide D-ribonucleotide <=> NAD+. ATP + Nicotinamide D-ribonucleotide <=> Diphosphate + NAD+ (R00137, EC 2.7.7.1, 2.7.7.18). Catalysed by nicotinamide mononucleotide adenylyltransferase: NMNAT3, NMNAT1, NMNAT2.
* Nicotinamide D-ribonucleotide <=> Nicotinamide. Nicotinamide D-ribonucleotide + Diphosphate <=> Nicotinamide + 5-Phospho-alpha-D-ribose 1-diphosphate (R01271, EC 2.4.2.12). Catalysed by nicotinamide phosphoribosyltransferase: NAMPT (101017456).
* Nicotinamide-beta-riboside <=> Nicotinamide D-ribonucleotide. ATP + Nicotinamide-beta-riboside <=> ADP + Nicotinamide D-ribonucleotide (R02324, EC 2.7.1.22). Catalysed by nicotinamide/nicotinate riboside kinase: NMRK2, NMRK1.
* Bilirubin <=> Bilirubin beta-diglucuronide. 2 UDP-glucuronate + Bilirubin <=> 2 UDP + Bilirubin beta-diglucuronide (R02389, EC 2.4.1.17). Catalysed by glucuronosyltransferase: UGT1A4, UGT1A5A, UGT1A1, UGT1A6, UGT1A9, UGT1A7, UGT1A5B, UGT1A10B, UGT2B39, UGT2B42, UGT2B15, UGT2B44, UGT2B45, 101010645, 101017012, UGT2B4, UGT2A3.
* Bilirubin <=> Biliverdin. Bilirubin + NAD+ <=> Biliverdin + NADH + H+ (R02391, EC 1.3.1.24). Catalysed by biliverdin reductase: BLVRA (101016751); biliverdin reductase / flavin reductase: BLVRB (101021963).
* Bilirubin <=> Biliverdin. Bilirubin + NADP+ <=> Biliverdin + NADPH + H+ (R02393, EC 1.3.1.24). Catalysed by biliverdin reductase: BLVRA; biliverdin reductase / flavin reductase: BLVRB.
* Cysteamine <=> Hypotaurine. Cysteamine + Oxygen <=> Hypotaurine (R02467, EC 1.13.11.19). Catalysed by cysteamine dioxygenase: ADO (101022242).
* Deoxycytidine <=> Deoxyuridine. Deoxycytidine + H2O <=> Deoxyuridine + Ammonia (R02485, EC 3.5.4.5). Catalysed by cytidine deaminase: CDA.
* Deoxyuridine <=> dUMP. ATP + Deoxyuridine <=> ADP + dUMP (R02099, EC 2.7.1.21). Catalysed by thymidine kinase: TK1, TK2.
* Deoxyuridine <=> dUMP. dUMP + H2O <=> Deoxyuridine + Orthophosphate (R02102, EC 3.1.3.5, 3.1.3.89). Catalysed by 5'-nucleotidase: NT5DC4, NT5C2, NT5C1A, NT5M, NT5C1B, NT5C, 116272878; 5'-deoxynucleotidase: HDDC2; 5'-nucleotidase: NT5E.
* Deoxyuridine <=> Uracil. Deoxyuridine + Orthophosphate <=> Uracil + 2-Deoxy-D-ribose 1-phosphate (R02484, EC 2.4.2.3, 2.4.2.4, 2.4.2.1). Catalysed by uridine phosphorylase: UPP2, UPP1; thymidine phosphorylase: 101005875; purine-nucleoside phosphorylase: PNP.
* (R)-Lactaldehyde <=> Methylglyoxal. (R)-Lactaldehyde + NAD+ <=> Methylglyoxal + NADH + H+ (R02527, EC 1.1.1.79). Catalysed by glyoxylate/hydroxypyruvate reductase: GRHPR.
* (R)-S-Lactoylglutathione <=> Methylglyoxal. (R)-S-Lactoylglutathione <=> Glutathione + Methylglyoxal (R02530, EC 4.4.1.5). Catalysed by lactoylglutathione lyase: GLO1 (101012812).
* Prostaglandin F2alpha <=> Prostaglandin E2. Prostaglandin F2alpha + NADP+ <=> Prostaglandin E2 + NADPH + H+ (R02581, EC 1.1.1.184, 1.1.1.189). Catalysed by carbonyl reductase 1: CBR1; carbonyl reductase 3: CBR3 (101015075).
* Prostaglandin E2 <=> Prostaglandin H2. Prostaglandin H2 <=> Prostaglandin E2 (R02265, EC 5.3.99.3). Catalysed by microsomal prostaglandin-E synthase 2: PTGES2 (101000582); microsomal prostaglandin-E synthase 1: PTGES (101015546); cytosolic prostaglandin-E synthase: PTGES3 (101016342).
* N-Trimethyl-2-aminoethylphosphonate <=> CMP-N-trimethyl-2-aminoethylphosphonate. CTP + N-Trimethyl-2-aminoethylphosphonate <=> Diphosphate + CMP-N-trimethyl-2-aminoethylphosphonate (R02590, EC 2.7.7.15). Catalysed by choline-phosphate cytidylyltransferase: PCYT1B, PCYT1A.
* CMP-N-trimethyl-2-aminoethylphosphonate <=> Diacylglyceryl-N-trimethyl-2-aminoethylphosphonate. CMP-N-trimethyl-2-aminoethylphosphonate + 1,2-Diacyl-sn-glycerol <=> CMP + Diacylglyceryl-N-trimethyl-2-aminoethylphosphonate (R04922, EC 2.7.8.2). Catalysed by diacylglycerol cholinephosphotransferase: CHPT1; choline/ethanolamine phosphotransferase: CEPT1.
* beta-D-Fructose 2,6-bisphosphate <=> beta-D-Fructose 6-phosphate. beta-D-Fructose 2,6-bisphosphate + H2O <=> beta-D-Fructose 6-phosphate + Orthophosphate (R02731, EC 3.1.3.46). Catalysed by 6-phosphofructo-2-kinase / fructose-2,6-biphosphatase 3: PFKFB3 (101006214); fructose-2,6-bisphosphatase: TIGAR (101005065).
* beta-D-Fructose 6-phosphate <=> alpha-D-Glucose 6-phosphate. alpha-D-Glucose 6-phosphate <=> beta-D-Fructose 6-phosphate (R02740, EC 5.3.1.9). Catalysed by glucose-6-phosphate isomerase: GPI.
* 2-Deoxy-D-ribose 1-phosphate <=> 2-Deoxy-D-ribose 5-phosphate (R02749, EC 5.4.2.7). Catalysed by phosphoglucomutase / phosphopentomutase: PGM2.
* 2-Deoxy-D-ribose 5-phosphate <=> D-Glyceraldehyde 3-phosphate. 2-Deoxy-D-ribose 5-phosphate <=> D-Glyceraldehyde 3-phosphate + Acetaldehyde (R01066, EC 4.1.2.4). Catalysed by deoxyribose-phosphate aldolase: DERA (101021295).
* 2-Deoxy-D-ribose 5-phosphate <=> Deoxyribose. 2-Deoxy-D-ribose 5-phosphate + ADP <=> Deoxyribose + ATP (R02750, EC 2.7.1.15). Catalysed by ribokinase: RBKS, 116270334, 116273016.
* 3-Oxoacyl-[acyl-carrier protein] <=> (3R)-3-Hydroxyacyl-[acyl-carrier protein]. (3R)-3-Hydroxyacyl-[acyl-carrier protein] + NADP+ <=> 3-Oxoacyl-[acyl-carrier protein] + NADPH + H+ (R02767, EC 1.1.1.-). Catalysed by carbonyl reductase 4 / 3-oxoacyl-[acyl-carrier protein] reductase beta subunit: CBR4.
* (3R)-3-Hydroxyacyl-[acyl-carrier protein] <=> trans-2,3-Dehydroacyl-[acyl-carrier protein]. (3R)-3-Hydroxyacyl-[acyl-carrier protein] <=> trans-2,3-Dehydroacyl-[acyl-carrier protein] + H2O (R10208, EC 4.2.1.-). Catalysed by 3-hydroxyacyl-thioester dehydratase, animal type: HTD2.
* P1,P4-Bis(5'-xanthosyl) tetraphosphate <=> XTP. P1,P4-Bis(5'-xanthosyl) tetraphosphate + H2O <=> XTP + Xanthosine 5'-phosphate (R02805, EC 3.6.1.17). Catalysed by bis(5'-nucleosidyl)-tetraphosphatase: NUDT2.
* XTP <=> Xanthosine 5'-phosphate. XTP + H2O <=> Xanthosine 5'-phosphate + Diphosphate (R02720, EC 3.6.1.66). Catalysed by XTP/dITP diphosphohydrolase: ITPA.
* 21-Deoxycortisol <=> Cortisol. 21-Deoxycortisol + [Reduced NADPH---hemoprotein reductase] + Oxygen <=> Cortisol + [Oxidized NADPH---hemoprotein reductase] + H2O (R02838, EC 1.14.14.16). Catalysed by steroid 21-monooxygenase: 101025297.
* 5-Hydroxyindoleacetaldehyde <=> Serotonin. Serotonin + H2O + Oxygen <=> 5-Hydroxyindoleacetaldehyde + Ammonia + Hydrogen peroxide (R02908, EC 1.4.3.4). Catalysed by monoamine oxidase: 100998752, MAOB.
* Pantetheine <=> Pantetheine 4'-phosphate. ATP + Pantetheine <=> ADP + Pantetheine 4'-phosphate (R02971, EC 2.7.1.33). Catalysed by type II pantothenate kinase: PANK1, PANK2, PANK3.
* Pantetheine <=> Pantothenate. Pantetheine + H2O <=> Pantothenate + Cysteamine (R02973, EC 3.5.1.92). Catalysed by pantetheine hydrolase: VNN2 (101022791), 101023852, VNN1 (101024198).
* Leukotriene B4 <=> Leukotriene A4. Leukotriene A4 + H2O <=> Leukotriene B4 (R03057, EC 3.3.2.6). Catalysed by leukotriene-A4 hydrolase: LTA4H (101011580).
* Leukotriene A4 <=> 5(S)-HPETE. 5(S)-HPETE <=> Leukotriene A4 + H2O (R03058, EC 1.13.11.34). Catalysed by arachidonate 5-lipoxygenase: ALOX5 (101004229).
* 5(S)-HPETE <=> Arachidonate. Arachidonate + Oxygen <=> 5(S)-HPETE (R01595, EC 1.13.11.34). Catalysed by arachidonate 5-lipoxygenase: ALOX5.
* Leukotriene C4 <=> Leukotriene A4. Leukotriene A4 + Glutathione <=> Leukotriene C4 (R03059, EC 4.4.1.20). Catalysed by leukotriene-C4 synthase: LTC4S (101019292).
* 3-Mercaptolactate <=> Mercaptopyruvate. 3-Mercaptolactate + NAD+ <=> Mercaptopyruvate + NADH + H+ (R03104, EC 1.1.1.27). Catalysed by L-lactate dehydrogenase: LDHC, LDHAL6A, LDHB, 101013068, 101016963, 101026324, 103876889, LDHA, 116272566.
* N-Formyl-L-aspartate <=> L-Aspartate. N-Formyl-L-aspartate + H2O <=> Formate + L-Aspartate (R00526, EC 3.5.1.15). Catalysed by aspartoacylase: ASPA.
* 4-Trimethylammoniobutanal <=> 4-Trimethylammoniobutanoate. 4-Trimethylammoniobutanal + NAD+ + H2O <=> 4-Trimethylammoniobutanoate + NADH + H+ (R03283, EC 1.2.1.3, 1.2.1.47). Catalysed by aldehyde dehydrogenase (NAD+): ALDH1B1, ALDH3A2, ALDH2; aldehyde dehydrogenase family 9 member A1: 101016128, ALDH9A1; aldehyde dehydrogenase family 7 member A1: ALDH7A1.
* 4-Trimethylammoniobutanoate <=> Carnitine. 4-Trimethylammoniobutanoate + 2-Oxoglutarate + Oxygen <=> Carnitine + Succinate + CO2 (R02397, EC 1.14.11.1). Catalysed by gamma-butyrobetaine dioxygenase: BBOX1 (101008910).
* D-myo-Inositol 1,3-bisphosphate <=> Inositol 1-phosphate. D-myo-Inositol 1,3-bisphosphate + H2O <=> Inositol 1-phosphate + Orthophosphate (R03330, EC 3.1.3.64). Catalysed by myotubularin: MTM1.
* Protein lysine <=> Procollagen 5-hydroxy-L-lysine. Protein lysine + 2-Oxoglutarate + Oxygen <=> Procollagen 5-hydroxy-L-lysine + Succinate + CO2 (R03376, EC 1.14.11.4). Catalysed by procollagen-lysine,2-oxoglutarate 5-dioxygenase 1: PLOD1 (101023786); procollagen-lysine,2-oxoglutarate 5-dioxygenase 2: PLOD2 (101010314); lysyl hydroxylase/galactosyltransferase/glucosyltransferase: PLOD3 (101020298).
* Procollagen 5-hydroxy-L-lysine <=> 5-(D-Galactosyloxy)-L-lysine-procollagen. UDP-alpha-D-galactose + Procollagen 5-hydroxy-L-lysine <=> UDP + 5-(D-Galactosyloxy)-L-lysine-procollagen (R03380, EC 2.4.1.50). Catalysed by collagen beta-1,O-galactosyltransferase: COLGALT1 (101002229), COLGALT2 (101004153); lysyl hydroxylase/galactosyltransferase/glucosyltransferase: PLOD3.
* L-Hydroxylysine <=> 5-Phosphooxy-L-lysine. GTP + L-Hydroxylysine <=> GDP + 5-Phosphooxy-L-lysine (R03378, EC 2.7.1.81). Catalysed by hydroxylysine kinase: HYKK (101000627).
* 5-Phosphooxy-L-lysine <=> L-2-Aminoadipate 6-semialdehyde. 5-Phosphooxy-L-lysine + H2O <=> L-2-Aminoadipate 6-semialdehyde + Ammonia + Orthophosphate (R10270, EC 4.2.3.134). Catalysed by 5-phosphonooxy-L-lysine phospho-lyase: PHYKPL (101007803).
* 1-(1-Alkenyl)-sn-glycero-3-phosphoethanolamine <=> sn-Glycero-3-phosphoethanolamine. 1-(1-Alkenyl)-sn-glycero-3-phosphoethanolamine + H2O <=> Aldehyde + sn-Glycero-3-phosphoethanolamine (R03415, EC 3.3.2.2). Catalysed by alkenylglycerophosphocholine hydrolase: TMEM86A (101000091), TMEM86B (101016665).
* N6,N6,N6-Trimethyl-L-lysine <=> (3S)-3-Hydroxy-N6,N6,N6-trimethyl-L-lysine. N6,N6,N6-Trimethyl-L-lysine + 2-Oxoglutarate + Oxygen <=> (3S)-3-Hydroxy-N6,N6,N6-trimethyl-L-lysine + Succinate + CO2 (R03451, EC 1.14.11.8). Catalysed by trimethyllysine dioxygenase: TMLHE (101008402).
* 1D-myo-Inositol 3,4,5,6-tetrakisphosphate <=> 1D-myo-Inositol 1,3,4,5,6-pentakisphosphate. ATP + 1D-myo-Inositol 3,4,5,6-tetrakisphosphate <=> ADP + 1D-myo-Inositol 1,3,4,5,6-pentakisphosphate (R03479, EC 2.7.1.134). Catalysed by inositol-1,3,4-trisphosphate 5/6-kinase / inositol-tetrakisphosphate 1-kinase: ITPK1.
* Phylloquinone <=> Vitamin K1 epoxide. Phylloquinone + Oxidized dithiothreitol + H2O <=> Vitamin K1 epoxide + Dithiothreitol (R03511, EC 1.17.4.4). Catalysed by vitamin-K-epoxide reductase (warfarin-sensitive): VKORC1L1 (101007749), VKORC1 (101025627).
* Vitamin K1 epoxide <=> Phylloquinol. Gla protein + Vitamin K1 epoxide + H2O <=> Gla protein precursor + Phylloquinol + CO2 + Oxygen (R05144, EC 4.1.1.90). Catalysed by vitamin K-dependent gamma-carboxylase: GGCX (101020748).
* 2-Hydroxyglutarate <=> 2-Oxoglutarate. 2-Hydroxyglutarate + FAD <=> 2-Oxoglutarate + FADH2 (R03534, EC 1.1.99.2). Catalysed by 2-hydroxyglutarate dehydrogenase: L2HGDH (101004693).
* Carbamate <=> Carbamoyl phosphate. ATP + Carbamate <=> ADP + Carbamoyl phosphate (R01395, EC 6.3.5.5). Catalysed by carbamoyl-phosphate synthase / aspartate carbamoyltransferase / dihydroorotase: CAD.
* L-Selenocysteine <=> L-Alanine + Hydrogen selenide. L-Selenocysteine + Reduced acceptor <=> Hydrogen selenide + L-Alanine + Acceptor (R03599, EC 4.4.1.16). Catalysed by selenocysteine lyase: SCLY (100997391).
* Hydrogen selenide <=> Selenophosphoric acid. ATP + Hydrogen selenide + H2O <=> AMP + Selenophosphoric acid + Orthophosphate (R03595, EC 2.7.9.3). Catalysed by selenide, water dikinase: SEPHS1 (100998757), SEPHS2 (101023758).
* Selenophosphoric acid <=> L-Selenocysteinyl-tRNA(Sec). O-Phosphoseryl-tRNA(Sec) + Selenophosphoric acid + H2O <=> L-Selenocysteinyl-tRNA(Sec) + 2 Orthophosphate (R08224, EC 2.9.1.2). Catalysed by O-phospho-L-seryl-tRNASec:L-selenocysteinyl-tRNA synthase: SEPSECS (101009849).
* (9Z,11E)-(13S)-13-Hydroperoxyoctadeca-9,11-dienoic acid <=> Linoleate. Linoleate + Oxygen <=> (9Z,11E)-(13S)-13-Hydroperoxyoctadeca-9,11-dienoic acid (R03626, EC 1.13.11.33). Catalysed by arachidonate 15-lipoxygenase: ALOX15 (101014249), 101016522.
* Linoleate <=> Phosphatidylcholine. Phosphatidylcholine + H2O <=> 1-Acyl-sn-glycero-3-phosphocholine + Linoleate (R07064, EC 3.1.1.4). Catalysed by secretory phospholipase A2: PLA2G12B, PLA2G1B, 101005611, PLA2G3, 101018374, 101018730, PLA2G5, PLA2G2D, PLA2G2F, PLA2G10, PLA2G2C, PLA2G12A, PLA2G2E, PLA2G2A; phospholipase B1, membrane-associated: PLB1; cytosolic phospholipase A2: 101000142, PLA2G4E, PLA2G4D, PLA2G4C, PLA2G4F, PLA2G4A; calcium-independent phospholipase A2: PLA2G6; HRAS-like suppressor 3: 101026384, PLAAT2.
* Glutaminyl-tRNA <=> L-Glutamine. ATP + L-Glutamine + tRNA(Gln) <=> AMP + Diphosphate + Glutaminyl-tRNA (R03652, EC 6.1.1.18). Catalysed by glutaminyl-tRNA synthetase: QARS1 (101002186).
* L-Dopachrome <=> 5,6-Dihydroxyindole-2-carboxylate (R03673, EC 5.3.3.12). Catalysed by dopachrome tautomerase: DCT (101001052).
* 5,6-Dihydroxyindole-2-carboxylate <=> 5,6-Indolequinone-2-carboxylic acid. 2 5,6-Dihydroxyindole-2-carboxylate + Oxygen <=> 2 5,6-Indolequinone-2-carboxylic acid + 2 H2O (R08965, EC 1.14.18.-). Catalysed by tyrosinase-related protein 1: TYRP1 (101016994).
* 5,6-Dihydroxyindole <=> Indole-5,6-quinone. 2 5,6-Dihydroxyindole + Oxygen <=> 2 Indole-5,6-quinone + 2 H2O (R04884, EC 1.14.18.1). Catalysed by tyrosinase: TYR.
* 2-Dehydro-3-deoxy-L-fuconate <=> L-Fuconate. L-Fuconate <=> 2-Dehydro-3-deoxy-L-fuconate + H2O (R03688, EC 4.2.1.68). Catalysed by L-fuconate dehydratase: ENOSF1 (101022301).
* Aminoacetone <=> Methylglyoxal. Aminoacetone + H2O + Oxygen <=> Methylglyoxal + Ammonia + Hydrogen peroxide (R02529, EC 1.4.3.21, 1.4.3.4). Catalysed by monoamine oxidase: 100998752, MAOB; primary-amine oxidase: AOC2, 101019829, 101020181.
* Linoleoyl-CoA <=> gamma-Linolenoyl-CoA. Linoleoyl-CoA + 2 Ferrocytochrome b5 + Oxygen + 2 H+ <=> gamma-Linolenoyl-CoA + 2 Ferricytochrome b5 + 2 H2O (R03814, EC 1.14.19.3). Catalysed by acyl-CoA 6-desaturase (Delta-6 desaturase): FADS2 (100126749).
* Phylloquinone <=> Phylloquinol. Phylloquinone + NADH + H+ <=> Phylloquinol + NAD+ (R03816, EC 1.6.5.2). Catalysed by NAD(P)H dehydrogenase (quinone): NQO1.
* Tryparedoxin <=> Tryparedoxin disulfide. 2'-Deoxyribonucleoside diphosphate + Tryparedoxin disulfide + H2O <=> Ribonucleoside diphosphate + Tryparedoxin (R08363, EC 1.17.4.1). Catalysed by ribonucleoside-diphosphate reductase subunit M1: RRM1; ribonucleoside-diphosphate reductase subunit M2: RRM2B, RRM2.
* Protein lysine <=> Protein N6-methyl-L-lysine. Protein lysine + S-Adenosyl-L-methionine <=> Protein N6-methyl-L-lysine + S-Adenosyl-L-homocysteine (R03875, EC 2.1.1.354, 2.1.1.355, 2.1.1.356, 2.1.1.357, 2.1.1.359, 2.1.1.360, 2.1.1.361, 2.1.1.364, 2.1.1.367, 2.1.1.370, 2.1.1.371, 2.1.1.60). Catalysed by [histone H3]-lysine9 N-methyltransferase (ecotropic virus integration site 1 protein): MECOM (101001831); [histone H3]-lysine4 N-trimethyltransferase ASH1L: ASH1L (101019457); [histone H3]-lysine4 N-trimethyltransferase MLL1: KMT2A (101019707); [histone H3]-lysine4 N-trimethyltransferase MLL2: KMT2D (101013975); [histone H3]-lysine4 N-trimethyltransferase MLL3: KMT2C (101009836); [histone H3]-lysine4 N-trimethyltransferase MLL5: KMT2E (101010195); [histone H3]-lysine9 N-trimethyltransferase SUV39H: SUV39H2 (101002260), 101003206, SUV39H1 (101007672); [histone H3]-lysine4 N-trimethyltransferase SETD1: SETD1A (101020341), SETD1B (101023789); [histone H3]-lysine36 N-trimethyltransferase: SETD2 (101026986); [histone H3]-lysine36 N-dimethyltransferase NSD2: NSD2 (101011578); [histone H3]-lysine4 N-dimethyltransferase / [histone H3]-lysine27 N-dimethyltransferase: NSD3 (101000513); [histone H3]-lysine4/36 N-trimethyltransferase SMYD: SMYD1 (101004851), SMYD3 (101016364), SMYD2 (101018516); [histone H3]-lysine79 N-trimethyltransferase: DOT1L (101006747); [histone H4]-lysine20 N-methyltransferase SETD8: KMT5A (101010043); [histone H3]-lysine27 N-trimethyltransferase EZH2: EZH2 (101001043); [histone H3]-lysine4 N-methyltransferase: SETD7 (101000127); [histone H3]-lysine9 N-trimethyltransferase PRDM2: PRDM2 (101004243); [histone H3]-lysine36 N-dimethyltransferase SETMAR: 101021557; [histone H3]-lysine4 N-trimethyltransferase MLL4: KMT2B (101011413); [histone H3]-lysine36 N-dimethyltransferase NSD1: NSD1 (100999694); [histone H3]-lysine27 N-trimethyltransferase EZH1: EZH1 (101009052); [histone H3]-lysine9 N-trimethyltransferase SETDB2: SETDB2 (101023004); calmodulin-lysine N-methyltransferase: CAMKMT (101019560); [histone H4]-lysine20 N-methyltransferase PRDM6: PRDM6 (101014277); [histone H3]-lysine4 N-trimethyltransferase PRDM7/9: 101004442; [histone H3]-lysine9 N-methyltransferase: PRDM16 (101003094).
